D-Glutamine and D-glutamate metabolism in Mycoplasmopsis synoviae ATCC 25204
Subsystem of KBase model GCF_000969765.1, a genome-scale metabolic model of Mycoplasmopsis synoviae ATCC 25204. It holds 3 reactions.
The model file names no subsystems; reactions are grouped by the subsystem or pathway that their identifiers have in BiGG, VMH, KEGG or MetaCyc, so a group may be only a fragment of its pathway.

- ATP + L-Alanine + UDP-MurNAc → ADP + Phosphate + H+ + UDP-N-acetylmuramoyl-L-alanine in the cytosol. UDP-N-acetylmuramate:L-alanine ligase (ADP-forming) (EC 6.3.2.8), no gene assigned.
- ATP + D-Glutamate + UDP-N-acetylmuramoyl-L-alanine → ADP + Phosphate + H+ + UDP-N-acetylmuramoyl-L-alanyl-D-glutamate in the cytosol. UDP-N-acetylmuramoyl-L-alanine:D-glutamate ligase(ADP-forming) (EC 6.3.2.9), no gene assigned.
- L-Glutamate → D-Glutamate in the cytosol. glutamate racemase (EC 5.1.1.3), no gene assigned.